AGORA2 Myroides odoratimimus CCUG 10230: genome-scale metabolic model of Myroides odoratimimus CCUG 10230 (version 2.01)
AGORA2 reconstructs the metabolism of human-associated microbes: drafts from KBase/ModelSEED refined with the DEMETER pipeline (Heinken et al. 2023, PMID 36658342).

The model has 1205 reactions, 1147 metabolites and 586 genes. Metabolites by compartment: cytoplasm 925, extracellular 111, periplasm 111.
Reactions are grouped by the subsystem they have in other AGORA2 strains.

Subsystems (reactions, genes):
- Transport, periplasmatic: 223, 0
- Glycerophospholipid metabolism: 144, 18
- Exchange/demand reaction: 119, 99
- Fatty acid synthesis: 105, 20
- Nucleotide interconversion: 45, 27
- Valine, leucine, and isoleucine metabolism: 38, 26
- Lipopolysaccharide biosynthesis: 30, 13
- Citric acid cycle: 22, 17
- Folate metabolism: 22, 18
- Glycolysis/gluconeogenesis: 20, 21
- Arginine and proline metabolism: 19, 26
- Ubiquinone and other terpenoid-quinone biosynthesis: 19, 6
- Methionine and cysteine metabolism: 18, 15
- Peptide metabolism: 18, 3
- Glycine, serine, alanine, and threonine metabolism: 16, 22
- Histidine metabolism: 16, 16
- Cell wall biosynthesis: 15, 11
- Tryptophan metabolism: 14, 15
- Vitamin B6 metabolism: 12, 9
- Pyruvate metabolism: 12, 14
- Pyrimidine synthesis: 12, 16
- NAD metabolism: 12, 9
- CoA synthesis: 11, 9
- Purine synthesis: 11, 11
- Vitamin B2 metabolism: 11, 8
- Pentose phosphate pathway: 11, 10
- Aminosugar metabolism: 10, 8
- Alanine and aspartate metabolism: 10, 18
- Phenylalanine metabolism: 10, 11
- Respiration: 9, 10
- Terpenoid backbone biosynthesis: 9, 1
- Fatty acid oxidation: 8, 10
- Vitamin B12 metabolism: 8, 4
- Drug metabolism: 8, 6
- Heme synthesis: 8, 7
- Pyrimidine catabolism: 8, 7
- Purine catabolism: 7, 6
- Thiamine metabolism: 7, 8
- Butanoate metabolism: 6, 8
- Lysine metabolism: 6, 5
- Glutamate metabolism: 6, 5
- Glutathione metabolism: 5, 5
- Urea cycle: 5, 4
- Biotin metabolism: 5, 6
- Fructose and mannose metabolism: 5, 5
- Unassigned: 5, 3
- Tyrosine metabolism: 4, 13
- Beta-alanine metabolism: 4, 2
- Nucleotide salvage pathway: 4, 4
- Tetrahydrobiopterin metabolism: 4, 4
- Cholesterol metabolism: 4, 2
- Squalene and cholesterol synthesis: 4, 4
- Nitrogen metabolism: 4, 2
- Sulfur metabolism: 4, 9
- Propanoate metabolism: 3, 8
- Others: 3, 3
- Glyoxylate and dicarboxylate metabolism: 3, 3
- Naphthalene degradation: 3, 1
- ROS detoxification: 3, 9
- Polycyclic aromatic hydrocarbon degradation: 2, 1
- Aminobenzoate degradation: 2, 3
- Pentose and glucuronate interconversions: 2, 2
- Nucleotide sugar metabolism: 2, 6
- Galactose metabolism: 2, 1
- tRNA Charging: 2, 2
- Carbon fixation pathways in prokaryotes: 1, 1
- Transport, extracellular: 1, 0
- Miscellaneous: 1, 4
- Benzoate degradation: 1, 1
- Oxidative phosphorylation: 1, 1
- Reactions with no subsystem: 1, 0